Organism: Saccharomyces cerevisiae S288C
Source: YMDB

## Reactions of these enzymes among the pathway's metabolites
1. PA(10:0/12:0) + Hydrogen Ion + Cytidine triphosphate => Pyrophosphate + CDP-DG(10:0/12:0); enzyme: Phosphatidate cytidylyltransferase (CDS1), Phosphatidate cytidylyltransferase, mitochondrial (TAM41)
2. CDP-DG(10:0/12:0) + Glycerol 3-phosphate => PGP(16:0/16:0) + Hydrogen Ion + Cytidine monophosphate; enzyme: CDP-diacylglycerol--glycerol-3-phosphate 3-phosphatidyltransferase (PGS1)
3. PGP(16:0/16:0) + water => phosphate + PG(16:0/16:0); enzyme: Phosphatidylglycerophosphatase GEP4, mitochondrial (GEP4)
4. PG(16:0/16:0) + CDP-DG(20:1(11Z)/26:1(9Z)) => Cytidine monophosphate + Hydrogen Ion + CL(10:0/12:0/20:1(11Z)/26:1(9Z)); enzyme: Cardiolipin synthase (CRD1)
5. CL(10:0/12:0/20:1(11Z)/26:1(9Z)) => 1-MLCL(0:0/16:0/16:0/16:0); enzyme: Cld1p (N1P9W4)
6. 2-MLCL(10:0/12:0/20:1(11Z)/0:0) => CL(10:0/12:0/20:1(11Z)/26:1(9Z)); enzyme: Taz1p (N1NWI7)

## Proteins
Probable 1-acyl-sn-glycerol-3-phosphate acyltransferase (SLC1, YDL052C, P33333); Glycerol-3-phosphate O-acyltransferase 1 (GPT1, YBL011W, P32784); Glycerol-3-phosphate O-acyltransferase 2 (GPT2, YKR067W, P36148); Lysophospholipid acyltransferase (ALE1, YOR175C, Q08548); CDP-diacylglycerol--glycerol-3-phosphate 3-phosphatidyltransferase (PGS1, YCL004W, P25578); Phosphatidate cytidylyltransferase (CDS1, YBR029C, P38221); Cardiolipin synthase (CRD1, YDL142C, Q07560); Lipase 5 (TGL5, YOR081C, Q12043); Lipase 4 (TGL4, YKR089C, P36165); Phosphatidylglycerophosphatase GEP4, mitochondrial (GEP4, YHR100C, P38812); Taz1p (N1NWI7); Cld1p (N1P9W4); Mitochondrial distribution and morphology protein 35 (MDM35, YKL053C-A, O60200); Mitochondrial distribution and morphology protein 10 (MDM10, YAL010C, P18409); Maintenance of mitochondrial morphology protein 1 (MMM1, YLL006W, P41800); Mitochondrial distribution and morphology protein 34 (MDM34, YGL219C, P53083); Phosphatidate cytidylyltransferase, mitochondrial (TAM41, YGR046W, P53230); Protein UPS1, mitochondrial (UPS1, YLR193C, Q05776); Lysophosphatidic acid:oleoyl-CoA acyltransferase 1 (LOA1, YPR139C, Q06508); Mitochondrial distribution and morphology protein 12 (MDM12, YOL009C, Q92328)

## Metabolites
Coenzyme A; Glycerol 3-phosphate; Pyrophosphate; LPA(16:0/0:0); Cytidine triphosphate; Palmityl-CoA; Dihydroxyacetone phosphate; Cytidine monophosphate; NADPH; NADP; hexadec-2-enoyl-CoA; palmitoyl-CoA; hydron; water; phosphate; PA(16:0/16:1(9Z)); CL(10:0/12:0/20:1(11Z)/26:1(9Z)); 1-MLCL(0:0/16:0/16:0/16:0); 2-MLCL(10:0/12:0/20:1(11Z)/0:0); CDP-DG(10:0/12:0); CDP-DG(20:1(11Z)/26:1(9Z)); PA(10:0/12:0); PGP(16:0/16:0); PG(16:0/16:0); Glycerone phosphate

Pathway: Cardiolipin Biosynthesis CL(10:0/12:0/20:1(11Z)/26:1(9Z)) (PW003922)